Lysine biosynthesis in an organism or community that the file does not name
Subsystem of bin33.mdl (vicru93/Community-scale-metabolic-modelling-in-AD), a genome-scale metabolic model of an organism or community that the file does not name. It holds 14 reactions and 15 genes.
The model file names no subsystems; reactions are grouped by the subsystem or pathway that their identifiers have in BiGG, VMH, KEGG or MetaCyc, so a group may be only a fragment of its pathway.

1. L-aspartate-4-semialdehyde hydro-lyase [adding pyruvate and cyclizing; (2S,4S)-4-hydroxy-2,3,4,5-tetrahydrodipicolinate-forming], EC 4.3.3.7
   Pyruvate + L-Aspartate4-semialdehyde -> H2O + H+ + (2S,4S)-4-Hydroxy-2,3,4,5-tetrahydrodipicolinate  (cytosol)
   Genes: bin33.fa_assembly.RAST.CDS.1262 and bin33.fa_assembly.RAST.CDS.1262_mRNA

2. 2,3,4,5-tetrahydrodipicolinate:NADP+ 4-oxidoreductase
   H2O + NADP + tetrahydrodipicolinate <-> NADPH + H+ + (2S,4S)-4-Hydroxy-2,3,4,5-tetrahydrodipicolinate  (cytosol)
   Genes: bin33.fa_assembly.RAST.CDS.1267_mRNA and bin33.fa_assembly.RAST.CDS.1267

3. 2,3,4,5-tetrahydrodipicolinate:NAD+ 4-oxidoreductase, EC 1.17.1.8
   H2O + NAD + tetrahydrodipicolinate <-> NADH + H+ + (2S,4S)-4-Hydroxy-2,3,4,5-tetrahydrodipicolinate  (cytosol)
   Genes: bin33.fa_assembly.RAST.CDS.1267_mRNA and bin33.fa_assembly.RAST.CDS.1267

4. LL-2,6-Diaminoheptanedioate 2-epimerase, EC 5.1.1.7
   LL-2,6-Diaminopimelate <-> meso-2,6-Diaminopimelate  (cytosol)
   Genes: bin33.fa_assembly.RAST.CDS.1933_mRNA and bin33.fa_assembly.RAST.CDS.1933

5. UDP-N-acetylmuramoyl-L-alanyl-D-glutamate:(L)-meso-2,6-diaminoheptanedioate gamma-ligase (ADP-forming), EC 6.3.2.13
   ATP + meso-2,6-Diaminopimelate + UDP-N-acetylmuramoyl-L-alanyl-D-glutamate -> ADP + Phosphate + H+ + UDP-N-acetylmuramoyl-L-alanyl-D-gamma-glutamyl-meso-2-6-diaminopimelate  (cytosol)
   Genes: bin33.fa_assembly.RAST.CDS.74_mRNA and bin33.fa_assembly.RAST.CDS.74

6. UDP-N-acetylmuramoyl-L-alanyl-D-glutamyl-meso-2,6-diaminoheptanedioate:D-alanyl-D-alanine ligase(ADP-forming), EC 6.3.2.10, 6.3.2.15
   ATP + Ala-Ala + UDP-N-acetylmuramoyl-L-alanyl-D-gamma-glutamyl-meso-2-6-diaminopimelate -> ADP + Phosphate + H+ + UDP-N-acetylmuramoyl-L-alanyl-D-glutamyl-6-carboxy-L-lysyl-D-alanyl- D-alanine  (cytosol)
   Genes: bin33.fa_assembly.RAST.CDS.73_mRNA and bin33.fa_assembly.RAST.CDS.73

7. meso-2,6-diaminoheptanedioate:NADP+ oxidoreductase (deaminating), EC 1.4.1.16
   H2O + NADP + meso-2,6-Diaminopimelate <-> NADPH + NH3 + H+ + L-2-Amino-6-oxopimelate  (cytosol)
   Genes: bin33.fa_assembly.RAST.CDS.1192_mRNA and bin33.fa_assembly.RAST.CDS.1192

8. rxn03012, EC 3.5.99.-
   L-2-Amino-6-oxopimelate -> H2O + H+ + tetrahydrodipicolinate  (cytosol)

9. 2,3,4,5-Tetrahydrodipicolinate:NADP+ oxidoreductase, EC 1.3.1.26
   NADP + tetrahydrodipicolinate <-> NADPH + H+ + Dihydrodipicolinate  (cytosol)
   Genes: bin33.fa_assembly.RAST.CDS.1267_mRNA and bin33.fa_assembly.RAST.CDS.1267

10. Acetyl-CoA:L-2,3,4,5-tetrahydrodipicolinate N2-acetyltransferase, EC 2.3.1.89
   H2O + Acetyl-CoA + tetrahydrodipicolinate -> CoA + L-2-Acetamido-6-oxopimelate  (cytosol)

11. Acetyl-L,L-diaminopimelate aminotransferase, EC 2.6.1.-
   L-2-Acetamido-6-oxopimelate + L-Glutamate -> N-acetyl-LL-2,6-diaminopimelate + 2-Oxoglutarate  (cytosol)

12. LL-2,6-diaminoheptanedioate:2-oxoglutarate aminotransferase, EC 2.6.1.83
   2-Oxoglutarate + LL-2,6-Diaminopimelate -> H2O + L-Glutamate + H+ + tetrahydrodipicolinate  (cytosol)
   Genes: bin33.fa_assembly.RAST.CDS.1932

13. N6-Acetyl-LL-2,6-diaminoheptanedioate amidohydrolase, EC 3.5.1.47
   H2O + N-acetyl-LL-2,6-diaminopimelate -> Acetate + LL-2,6-Diaminopimelate  (cytosol)

14. meso-2,6-diaminoheptanedioate carboxy-lyase (L-lysine-forming), EC 4.1.1.20
   H+ + meso-2,6-Diaminopimelate -> CO2 + L-Lysine  (cytosol)
   Genes: bin33.fa_assembly.RAST.CDS.1592_mRNA and bin33.fa_assembly.RAST.CDS.1592

Genes: bin33.fa_assembly.RAST.CDS.1933_mRNA, bin33.fa_assembly.RAST.CDS.1933, bin33.fa_assembly.RAST.CDS.74_mRNA, bin33.fa_assembly.RAST.CDS.74, bin33.fa_assembly.RAST.CDS.1192_mRNA, bin33.fa_assembly.RAST.CDS.1192, bin33.fa_assembly.RAST.CDS.1592_mRNA, bin33.fa_assembly.RAST.CDS.1592, bin33.fa_assembly.RAST.CDS.1932, bin33.fa_assembly.RAST.CDS.73_mRNA, bin33.fa_assembly.RAST.CDS.73, bin33.fa_assembly.RAST.CDS.1267_mRNA, bin33.fa_assembly.RAST.CDS.1267, bin33.fa_assembly.RAST.CDS.1262, bin33.fa_assembly.RAST.CDS.1262_mRNA